One subsystem of iMK_draft05 (jdtibochab/sensitivityAnalysis), a genome-scale metabolic model of an organism or community that the file does not name: 5 reactions and 12 genes.
The model file names no subsystems; reactions are grouped by the subsystem or pathway that their identifiers have in BiGG, VMH, KEGG or MetaCyc, so a group may be only a fragment of its pathway.

1. L-asparaginase (mitochondrial), EC 3.5.1.1, 3.5.1.38, 3.5.5.4
   H2O + L-Asparagine => Ammonium + L-Aspartate  (mitochondria)
   Genes: CylT009267-RA or CylT013071-RA or CylT024072-RA

2. L-asparaginase, EC 3.5.1.1, 3.5.1.38, 3.5.5.4
   H2O + L-Asparagine => Ammonium + L-Aspartate  (compartment p)
   Genes: CylT009267-RA or CylT013071-RA or CylT024072-RA

3. Aspartate transaminase  peroxisomal, EC 2.6.1.1
   L-Aspartate + 2-Oxoglutarate <=> L-Glutamate + Oxaloacetate  (peroxisome/glyoxysome)
   Genes: CylT002630-RA or CylT007437-RA or CylT008845-RA or CylT013188-RA or CylT013982-RA

4. D-Amino acid dehydrogenase, EC 1.4.99.1
   FAD + H2O + D-Alanine => Ammonium + Pyruvate + FADH2  (cytosol)
   Genes: CylT002830-RA

5. N-Acetyl-L-aspartate amidohydrolase, EC 3.5.1.14, 3.5.1.15
   H2O + N-Acetyl-L-aspartate => Acetate + L-Aspartate  (cytosol)
   Genes: CylT006874-RA or CylT006875-RA or CylT016782-RA

Genes: CylT009267-RA, CylT013071-RA, CylT024072-RA, CylT002630-RA, CylT007437-RA, CylT008845-RA, CylT013188-RA, CylT013982-RA, CylT002830-RA, CylT006874-RA, CylT006875-RA, CylT016782-RA

Subsystem: Alanine and Aspartate Metabolism